A KEGG organism pathway
Organism: Commensalibacter melissae ESL0284 (Prokaryotes > Bacteria > Alphaproteobacteria > Commensalibacter) (part 1 of 2)
Genes are placed on KEGG's reference pathway by orthology. The organism may not use every step.

Reaction sequence 1
1) Cob(II)yrinate a,c diamide => Adenosyl cobyrinate a,c diamide. 2 ATP + 2 Cob(II)yrinate a,c diamide + [Reduced NADPH---hemoprotein reductase] <=> 2 Triphosphate + 2 Adenosyl cobyrinate a,c diamide + [Oxidized NADPH---hemoprotein reductase] (R12184, EC 2.5.1.17). Catalysed by cob(I)alamin adenosyltransferase: cobO (GN303_07405).
2) Adenosyl cobyrinate a,c diamide => Adenosyl cobyrinate hexaamide. Adenosyl cobyrinate a,c diamide + 4 L-Glutamine + 4 ATP + 4 H2O <=> Adenosyl cobyrinate hexaamide + 4 L-Glutamate + 4 Orthophosphate + 4 ADP (R05225, EC 6.3.5.10). Catalysed by adenosylcobyric acid synthase: GN303_07400.
3) Adenosyl cobyrinate hexaamide => Adenosyl cobinamide. ATP + Adenosyl cobyrinate hexaamide + (R)-1-Aminopropan-2-ol <=> ADP + Orthophosphate + Adenosyl cobinamide (R07302, EC 6.3.1.10). Catalysed by cobalamin biosynthesis protein CobC: GN303_07390; adenosylcobinamide-phosphate synthase: cobD (GN303_07395).
4) Adenosyl cobinamide => Adenosyl cobinamide phosphate. Adenosyl cobinamide + ATP <=> Adenosyl cobinamide phosphate + ADP (R05221, EC 2.7.1.156). Catalysed by adenosylcobinamide kinase / adenosylcobinamide-phosphate guanylyltransferase: cobU (GN303_07410). Alternatively: Adenosyl cobinamide + GTP <=> Adenosyl cobinamide phosphate + GDP (R06558, EC 2.7.1.156). Catalysed by adenosylcobinamide kinase / adenosylcobinamide-phosphate guanylyltransferase: cobU.
Alternative to steps 3-4: Adenosyl cobyrinate hexaamide => Adenosyl cobinamide phosphate. Adenosyl cobyrinate hexaamide + D-1-Aminopropan-2-ol O-phosphate + ATP <=> Adenosyl cobinamide phosphate + ADP + Orthophosphate (R06529, EC 6.3.1.10). Catalysed by cobalamin biosynthesis protein CobC: GN303_07390; adenosylcobinamide-phosphate synthase: cobD.
5) Adenosyl cobinamide phosphate => Adenosine-GDP-cobinamide. Adenosyl cobinamide phosphate + GTP <=> Adenosine-GDP-cobinamide + Diphosphate (R05222, EC 2.7.7.62). Catalysed by adenosylcobinamide kinase / adenosylcobinamide-phosphate guanylyltransferase: cobU.
6) New starting compound: Dimethylbenzimidazole => N1-(5-Phospho-alpha-D-ribosyl)-5,6-dimethylbenzimidazole. Nicotinate D-ribonucleotide + Dimethylbenzimidazole <=> Nicotinate + N1-(5-Phospho-alpha-D-ribosyl)-5,6-dimethylbenzimidazole + H+ (R04148, EC 2.4.2.21). Catalysed by nicotinate-nucleotide--dimethylbenzimidazole phosphoribosyltransferase: GN303_07520.
7) N1-(5-Phospho-alpha-D-ribosyl)-5,6-dimethylbenzimidazole => alpha-Ribazole. N1-(5-Phospho-alpha-D-ribosyl)-5,6-dimethylbenzimidazole + H2O <=> alpha-Ribazole + Orthophosphate (R04594, EC 3.1.3.73). Catalysed by alpha-ribazole phosphatase: GN303_07530, GN303_08395.
8) Adenosine-GDP-cobinamide + alpha-Ribazole => Cobamide coenzyme. Cobamide coenzyme + GMP <=> Adenosine-GDP-cobinamide + alpha-Ribazole (R05223, EC 2.7.8.26). Catalysed by adenosylcobinamide-GDP ribazoletransferase: GN303_07525.

Reaction sequence 2
1) Malonyl-[acyl-carrier protein] => Malonyl-[acp] methyl ester. S-Adenosyl-L-methionine + Malonyl-[acyl-carrier protein] <=> S-Adenosyl-L-homocysteine + Malonyl-[acp] methyl ester (R09543, EC 2.1.1.197). Catalysed by malonyl-CoA O-methyltransferase: bioD (GN303_04715).
2) Malonyl-[acp] methyl ester => 3-Ketoglutaryl-[acp] methyl ester. Malonyl-[acp] methyl ester + Malonyl-[acyl-carrier protein] <=> 3-Ketoglutaryl-[acp] methyl ester + CO2 + Acyl-carrier protein (R10115, EC 2.3.1.179). Catalysed by 3-oxoacyl-[acyl-carrier-protein] synthase II: fabF (GN303_07885).
3) 3-Ketoglutaryl-[acp] methyl ester => 3-Hydroxyglutaryl-[acp] methyl ester. 3-Ketoglutaryl-[acp] methyl ester + NADPH + H+ <=> 3-Hydroxyglutaryl-[acp] methyl ester + NADP+ (R10116, EC 1.1.1.100). Catalysed by 3-oxoacyl-[acyl-carrier protein] reductase: GN303_07895.
4) 3-Hydroxyglutaryl-[acp] methyl ester => Enoylglutaryl-[acp] methyl ester. 3-Hydroxyglutaryl-[acp] methyl ester <=> Enoylglutaryl-[acp] methyl ester + H2O (R10117, EC 4.2.1.59). Catalysed by 3-hydroxyacyl-[acyl-carrier-protein] dehydratase: fabZ (GN303_05350).
5) Enoylglutaryl-[acp] methyl ester => Glutaryl-[acp] methyl ester. Enoylglutaryl-[acp] methyl ester + NADPH + H+ <=> Glutaryl-[acp] methyl ester + NADP+ (R10118, EC 1.3.1.10). Catalysed by enoyl-[acyl-carrier protein] reductase I: fabI (GN303_00245).
6) Glutaryl-[acp] methyl ester => 3-Ketopimeloyl-[acp] methyl ester. Glutaryl-[acp] methyl ester + Malonyl-[acyl-carrier protein] <=> 3-Ketopimeloyl-[acp] methyl ester + CO2 + Acyl-carrier protein (R10119, EC 2.3.1.179). Catalysed by 3-oxoacyl-[acyl-carrier-protein] synthase II: fabF.
7) 3-Ketopimeloyl-[acp] methyl ester => 3-Hydroxypimeloyl-[acp] methyl ester. 3-Ketopimeloyl-[acp] methyl ester + NADPH + H+ <=> 3-Hydroxypimeloyl-[acp] methyl ester + NADP+ (R10120, EC 1.1.1.100). Catalysed by 3-oxoacyl-[acyl-carrier protein] reductase: GN303_07895.
8) 3-Hydroxypimeloyl-[acp] methyl ester => Enoylpimeloyl-[acp] methyl ester. 3-Hydroxypimeloyl-[acp] methyl ester <=> Enoylpimeloyl-[acp] methyl ester + H2O (R10121, EC 4.2.1.59). Catalysed by 3-hydroxyacyl-[acyl-carrier-protein] dehydratase: fabZ.
9) Enoylpimeloyl-[acp] methyl ester => Pimeloyl-[acyl-carrier protein] methyl ester. Enoylpimeloyl-[acp] methyl ester + NADPH + H+ <=> Pimeloyl-[acyl-carrier protein] methyl ester + NADP+ (R10122, EC 1.3.1.10). Catalysed by enoyl-[acyl-carrier protein] reductase I: fabI.
10) Pimeloyl-[acyl-carrier protein] methyl ester => Pimeloyl-[acyl-carrier protein]. Pimeloyl-[acyl-carrier protein] methyl ester + H2O <=> Pimeloyl-[acyl-carrier protein] + Methanol (R09725, EC 3.1.1.85). Catalysed by pimeloyl-[acyl-carrier protein] methyl ester esterase: GN303_04720.

Reaction sequence 3
1) UMP <=> UDP. ATP + UMP <=> ADP + UDP (R00158, EC 2.7.4.22). Catalysed by uridylate kinase: GN303_05395.
2) UDP <=> UTP. ATP + UDP <=> ADP + UTP (R00156, EC 2.7.4.6). Catalysed by nucleoside-diphosphate kinase: GN303_05480.
3) UTP => CTP. ATP + UTP + Ammonia <=> ADP + Orthophosphate + CTP (R00571, EC 6.3.4.2). Catalysed by CTP synthase: GN303_04685. Alternatively: ATP + UTP + L-Glutamine + H2O <=> ADP + Orthophosphate + CTP + L-Glutamate (R00573, EC 6.3.4.2). Catalysed by CTP synthase: GN303_04685.
4) CTP <=> CDP. ATP + CDP <=> ADP + CTP (R00570, EC 2.7.4.6). Catalysed by nucleoside-diphosphate kinase: GN303_05480.

Reaction sequence 4
1) L-Aspartate => Iminoaspartate. L-Aspartate + Oxygen <=> Iminoaspartate + Hydrogen peroxide (R00481, EC 1.4.3.16). Catalysed by L-aspartate oxidase: GN303_01720.
2) Iminoaspartate => Quinolinate. Quinolinate + 2 H2O + Orthophosphate <=> Iminoaspartate + Glycerone phosphate (R04292, EC 2.5.1.72). Catalysed by quinolinate synthase: nadA (GN303_01715).
3) Quinolinate => Nicotinate D-ribonucleotide. Nicotinate D-ribonucleotide + Diphosphate + CO2 <=> Quinolinate + 5-Phospho-alpha-D-ribose 1-diphosphate (R03348, EC 2.4.2.19). Catalysed by nicotinate-nucleotide pyrophosphorylase (carboxylating): GN303_01725.
4) Nicotinate D-ribonucleotide => Deamino-NAD+. ATP + Nicotinate D-ribonucleotide <=> Diphosphate + Deamino-NAD+ (R03005, EC 2.7.7.18). Catalysed by nicotinate-nucleotide adenylyltransferase: GN303_01270.
5) Deamino-NAD+ => NAD+. ATP + Deamino-NAD+ + L-Glutamine + H2O <=> AMP + Diphosphate + NAD+ + L-Glutamate (R00257, EC 6.3.5.1). Catalysed by NAD+ synthase (glutamine-hydrolysing): GN303_07260.

Reaction sequence 5
1) Pantothenate => D-4'-Phosphopantothenate. ATP + Pantothenate <=> ADP + D-4'-Phosphopantothenate (R03018, EC 2.7.1.33). Catalysed by type III pantothenate kinase: GN303_04090.
2) D-4'-Phosphopantothenate => (R)-4'-Phosphopantothenoyl-L-cysteine. CTP + D-4'-Phosphopantothenate + L-Cysteine <=> CMP + Diphosphate + (R)-4'-Phosphopantothenoyl-L-cysteine (R04231, EC 6.3.2.5). Catalysed by phosphopantothenoylcysteine decarboxylase / phosphopantothenate---cysteine ligase: coaBC (GN303_04380).
3) (R)-4'-Phosphopantothenoyl-L-cysteine => Pantetheine 4'-phosphate. (R)-4'-Phosphopantothenoyl-L-cysteine <=> Pantetheine 4'-phosphate + CO2 (R03269, EC 4.1.1.36). Catalysed by phosphopantothenoylcysteine decarboxylase / phosphopantothenate---cysteine ligase: coaBC.
4) Pantetheine 4'-phosphate => Dephospho-CoA. ATP + Pantetheine 4'-phosphate <=> Diphosphate + Dephospho-CoA (R03035, EC 2.7.7.3). Catalysed by pantetheine-phosphate adenylyltransferase: coaD (GN303_03450).
5) Dephospho-CoA => CoA. ATP + Dephospho-CoA <=> ADP + CoA (R00130, EC 2.7.1.24). Catalysed by dephospho-CoA kinase: coaE (GN303_04840).

Reaction sequence 6
1) Pimeloyl-[acyl-carrier protein] => 8-Amino-7-oxononanoate. Pimeloyl-[acyl-carrier protein] + L-Alanine <=> 8-Amino-7-oxononanoate + Acyl-carrier protein + CO2 (R10124, EC 2.3.1.47). Catalysed by 8-amino-7-oxononanoate synthase: GN303_04725.
2) New starting compound: Pimeloyl-CoA => 8-Amino-7-oxononanoate. Pimeloyl-CoA + L-Alanine <=> 8-Amino-7-oxononanoate + CoA + CO2 (R03210, EC 2.3.1.47). Catalysed by 8-amino-7-oxononanoate synthase: GN303_04725.
3) 8-Amino-7-oxononanoate => 7,8-Diaminononanoate. S-Adenosyl-L-methionine + 8-Amino-7-oxononanoate <=> S-Adenosyl-4-methylthio-2-oxobutanoate + 7,8-Diaminononanoate (R03231, EC 2.6.1.62). Catalysed by adenosylmethionine---8-amino-7-oxononanoate aminotransferase: GN303_04730.
4) 7,8-Diaminononanoate => Dethiobiotin. ATP + 7,8-Diaminononanoate + CO2 <=> ADP + Orthophosphate + Dethiobiotin (R03182, EC 6.3.3.3). Catalysed by dethiobiotin synthetase: bioD.
5) Dethiobiotin => Biotin. Dethiobiotin + Sulfur donor + 2 S-Adenosyl-L-methionine + 2 e- + 2 H+ <=> Biotin + 2 L-Methionine + 2 5'-Deoxyadenosine (R01078, EC 2.8.1.6). Catalysed by biotin synthase: bioB (GN303_07930).

Reaction sequence 7
1) GTP => (8S)-3',8-Cyclo-7,8-dihydroguanosine 5'-triphosphate. GTP + S-Adenosyl-L-methionine + Reduced acceptor <=> (8S)-3',8-Cyclo-7,8-dihydroguanosine 5'-triphosphate + 5'-Deoxyadenosine + L-Methionine + Acceptor (R09394, EC 4.1.99.22). Catalysed by GTP 3',8-cyclase: moaA (GN303_08440).
2) (8S)-3',8-Cyclo-7,8-dihydroguanosine 5'-triphosphate => Precursor Z. (8S)-3',8-Cyclo-7,8-dihydroguanosine 5'-triphosphate + H2O <=> Precursor Z + Diphosphate (R11372, EC 4.6.1.17). Catalysed by cyclic pyranopterin monophosphate synthase: moaC (GN303_08410).
3) Precursor Z => Molybdopterin. Precursor Z + 2 Thiocarboxy-[sulfur-carrier protein] <=> Molybdopterin + 2 Sulfur-carrier protein (R09395, EC 2.8.1.12). Catalysed by molybdopterin synthase catalytic subunit: GN303_08420.
4) Molybdopterin => Adenylated molybdopterin. ATP + Molybdopterin <=> Diphosphate + Adenylated molybdopterin (R09726, EC 2.7.7.75). Catalysed by molybdopterin adenylyltransferase: GN303_08435.
5) Adenylated molybdopterin => Molybdoenzyme molybdenum cofactor. Adenylated molybdopterin + Molybdate <=> Molybdoenzyme molybdenum cofactor + AMP + H2O (R09735, EC 2.10.1.1). Catalysed by molybdopterin molybdotransferase: GN303_08430.

Reaction sequence 8
1) IMP => N6-(1,2-Dicarboxyethyl)-AMP. GTP + IMP + L-Aspartate <=> GDP + Orthophosphate + N6-(1,2-Dicarboxyethyl)-AMP (R01135, EC 6.3.4.4). Catalysed by adenylosuccinate synthase: GN303_01620.
2) N6-(1,2-Dicarboxyethyl)-AMP => AMP. N6-(1,2-Dicarboxyethyl)-AMP <=> Fumarate + AMP (R01083, EC 4.3.2.2). Catalysed by adenylosuccinate lyase: GN303_04615.
3) AMP => ADP. ATP + AMP <=> 2 ADP (R00127, EC 2.7.4.3). Catalysed by adenylate kinase: GN303_06705.
4) ADP => ATP. ATP + NDP <=> ADP + Nucleoside triphosphate (R00331, EC 2.7.4.6). Catalysed by nucleoside-diphosphate kinase: GN303_05480.

Reaction sequence 9
1) Octanoyl-[acp] => [Lipoyl-carrier protein E2]-N6-octanoyl-L-lysine. Octanoyl-[acp] + Lipoyl-carrier protein E2 <=> [Lipoyl-carrier protein E2]-N6-octanoyl-L-lysine + Acyl-carrier protein (R12427, EC 2.3.1.181). Catalysed by lipoyl(octanoyl) transferase: lipB (GN303_00860).
2) [Lipoyl-carrier protein E2]-N6-octanoyl-L-lysine => Enzyme N6-(dihydrolipoyl)lysine. [Lipoyl-carrier protein E2]-N6-octanoyl-L-lysine + [Fe-S] cluster scaffold protein carrying a [4Fe-4S]2+ cluster + 2 S-Adenosyl-L-methionine + 2 Reduced [2Fe-2S] ferredoxin + 8 H+ <=> Enzyme N6-(dihydrolipoyl)lysine + [Fe-S] cluster scaffold protein + 2 Hydrogen sulfide + 4 Fe2+ + 2 L-Methionine + 2 5'-Deoxyadenosine + 2 Oxidized [2Fe-2S] ferredoxin (R12423, EC 2.8.1.8). Catalysed by lipoyl synthase: lipA (GN303_04645).
3) From the substrate of step 1: Octanoyl-[acp] => [Glycine cleavage system H]-N6-octanoyl-L-lysine. Octanoyl-[acp] + Glycine cleavage system H <=> [Glycine cleavage system H]-N6-octanoyl-L-lysine + Acyl-carrier protein (R12428, EC 2.3.1.181). Catalysed by lipoyl(octanoyl) transferase: lipB.
4) [Glycine cleavage system H]-N6-octanoyl-L-lysine => Dihydrolipoylprotein. [Glycine cleavage system H]-N6-octanoyl-L-lysine + [Fe-S] cluster scaffold protein carrying a [4Fe-4S]2+ cluster + 2 S-Adenosyl-L-methionine + 2 Reduced [2Fe-2S] ferredoxin + 8 H+ <=> Dihydrolipoylprotein + [Fe-S] cluster scaffold protein + 2 Hydrogen sulfide + 4 Fe2+ + 2 L-Methionine + 2 5'-Deoxyadenosine + 2 Oxidized [2Fe-2S] ferredoxin (R12424, EC 2.8.1.8). Catalysed by lipoyl synthase: lipA.

Reaction sequence 10
1) L-Glutamate => gamma-L-Glutamyl-L-cysteine. ATP + L-Glutamate + L-Cysteine <=> ADP + Orthophosphate + gamma-L-Glutamyl-L-cysteine (R00894, EC 6.3.2.2). Catalysed by glutamate---cysteine ligase: GN303_00180.
2) gamma-L-Glutamyl-L-cysteine => Glutathione. ATP + gamma-L-Glutamyl-L-cysteine + Glycine <=> ADP + Orthophosphate + Glutathione (R00497, EC 6.3.2.3). Catalysed by glutathione synthase: gshB (GN303_05760).

Reaction sequence 11 (genes listed for only part of it)
1) Uroporphyrinogen III => Precorrin 2. 2 S-Adenosyl-L-methionine + Uroporphyrinogen III <=> 2 S-Adenosyl-L-homocysteine + Precorrin 2 (R03194, EC 2.1.1.107). Catalysed by uroporphyrin-III C-methyltransferase / precorrin-2 dehydrogenase / sirohydrochlorin ferrochelatase: cobA (GN303_02815).
2) Precorrin 2 => Sirohydrochlorin. Precorrin 2 + NAD+ <=> Sirohydrochlorin + NADH + H+ (R03947, EC 1.3.1.76). Catalysed by uroporphyrin-III C-methyltransferase / precorrin-2 dehydrogenase / sirohydrochlorin ferrochelatase: cobA.
3) Sirohydrochlorin => Cobalt-sirohydrochlorin. Reaction R05807. No gene is listed for this step.
4) Cobalt-sirohydrochlorin => Cobalt-factor III. Cobalt-sirohydrochlorin + S-Adenosyl-L-methionine <=> Cobalt-factor III + S-Adenosyl-L-homocysteine (R05808, EC 2.1.1.151). Catalysed by precorrin-2/cobalt-factor-2 C20-methyltransferase: cobI (GN303_07445).
5) Cobalt-factor III => Cobalt-precorrin 4. S-Adenosyl-L-methionine + Cobalt-factor III + Reduced acceptor <=> S-Adenosyl-L-homocysteine + Cobalt-precorrin 4 + Acceptor (R11580, EC 2.1.1.272). Catalysed by precorrin-3B C17-methyltransferase / cobalt-factor III methyltransferase: cobJ (GN303_07450).
6) Cobalt-precorrin 4 => Cobalt-precorrin 5A. Cobalt-precorrin 4 + S-Adenosyl-L-methionine <=> Cobalt-precorrin 5A + S-Adenosyl-L-homocysteine (R05810, EC 2.1.1.271). Catalysed by precorrin-4/cobalt-precorrin-4 C11-methyltransferase: cobM (GN303_07470).
7) Cobalt-precorrin 5A => Cobalt-precorrin 5B. Reaction R07772. No gene is listed for this step.
8) Cobalt-precorrin 5B => Cobalt-precorrin 6. Cobalt-precorrin 5B + S-Adenosyl-L-methionine <=> Cobalt-precorrin 6 + S-Adenosyl-L-homocysteine (R07773, EC 2.1.1.195). Catalysed by cobalt-precorrin-5B (C1)-methyltransferase: GN303_07510.
9) Cobalt-precorrin 6 => Cobalt-dihydro-precorrin 6. Cobalt-precorrin 6 + NADH + H+ <=> Cobalt-dihydro-precorrin 6 + NAD+ (R05812, EC 1.3.1.106). Catalysed by precorrin-6A/cobalt-precorrin-6A reductase: GN303_07455.
10) Cobalt-dihydro-precorrin 6 => Cobalt-precorrin 7. Cobalt-dihydro-precorrin 6 + S-Adenosyl-L-methionine <=> Cobalt-precorrin 7 + S-Adenosyl-L-homocysteine + CO2 (R07774, EC 2.1.1.196). Catalysed by precorrin-6B C5,15-methyltransferase / cobalt-precorrin-6B C5,C15-methyltransferase: cbiE (GN303_07460).
11) Cobalt-precorrin 7 => Cobalt-precorrin 8. Cobalt-precorrin 7 + S-Adenosyl-L-methionine <=> Cobalt-precorrin 8 + S-Adenosyl-L-homocysteine (R07775, EC 2.1.1.289). Catalysed by precorrin-6B C5,15-methyltransferase / cobalt-precorrin-6B C5,C15-methyltransferase: cbiE.
12) Cobalt-precorrin 8 <=> Cobyrinate (R05814, EC 5.4.99.60). Catalysed by precorrin-8X/cobalt-precorrin-8 methylmutase: GN303_07440.
13) Cobyrinate => Cob(II)yrinate a,c diamide. Cobyrinate + 2 L-Glutamine + 2 ATP + 2 H2O <=> Cob(II)yrinate a,c diamide + 2 L-Glutamate + 2 ADP + 2 Orthophosphate (R05815, EC 6.3.5.11). Catalysed by cobyrinic acid a,c-diamide synthase: GN303_07515.

Reaction sequence 12 (genes listed for only part of it)
1) Uroporphyrinogen III => Precorrin 2. Reaction R03194 (cobA), as in step 1 of reaction sequence 11.
2) Precorrin 2 => Precorrin 3A. S-Adenosyl-L-methionine + Precorrin 2 <=> S-Adenosyl-L-homocysteine + Precorrin 3A + H+ (R03948, EC 2.1.1.130). Catalysed by precorrin-2/cobalt-factor-2 C20-methyltransferase: cobI.
3) Precorrin 3A => Precorrin 3B. Precorrin 3A + Oxygen + NADH + H+ <=> Precorrin 3B + NAD+ + H2O (R05217, EC 1.14.13.83). Catalysed by precorrin-3B synthase: GN303_07435.
4) Precorrin 3B => Precorrin 4. S-Adenosyl-L-methionine + Precorrin 3B <=> S-Adenosyl-L-homocysteine + Precorrin 4 (R05180, EC 2.1.1.131). Catalysed by precorrin-3B C17-methyltransferase / cobalt-factor III methyltransferase: cobJ.
5) Precorrin 4 => Precorrin 5. S-Adenosyl-L-methionine + Precorrin 4 <=> S-Adenosyl-L-homocysteine + Precorrin 5 (R05181, EC 2.1.1.133). Catalysed by precorrin-4/cobalt-precorrin-4 C11-methyltransferase: cobM.
6) Precorrin 5 => Precorrin 6X. Reaction R05219. No gene is listed for this step.
7) Precorrin 6X => Precorrin 6Y. Precorrin 6Y + NADP+ <=> Precorrin 6X + NADPH + H+ (R05150, EC 1.3.1.54). Catalysed by precorrin-6A/cobalt-precorrin-6A reductase: GN303_07455.
8) Precorrin 6Y => Precorrin 8X. 2 S-Adenosyl-L-methionine + Precorrin 6Y <=> 2 S-Adenosyl-L-homocysteine + Precorrin 8X + CO2 (R05149, EC 2.1.1.132). Catalysed by precorrin-6B C5,15-methyltransferase / cobalt-precorrin-6B C5,C15-methyltransferase: cbiE.
9) Precorrin 8X <=> Hydrogenobyrinate (R05177, EC 5.4.99.61). Catalysed by precorrin-8X/cobalt-precorrin-8 methylmutase: GN303_07440.
10) Hydrogenobyrinate => Hydrogenobyrinate a,c diamide. Hydrogenobyrinate + 2 L-Glutamine + 2 ATP + 2 H2O <=> Hydrogenobyrinate a,c diamide + 2 Orthophosphate + 2 L-Glutamate + 2 ADP (R05224, EC 6.3.5.9). Catalysed by cobyrinic acid a,c-diamide synthase: GN303_07515.
11) Hydrogenobyrinate a,c diamide => Cob(II)yrinate a,c diamide. Hydrogenobyrinate a,c diamide + Cobalt ion + ATP + H2O <=> Cob(II)yrinate a,c diamide + Orthophosphate + ADP + H+ (R05227, EC 6.6.1.2). Catalysed by cobaltochelatase CobN: cobN (GN303_07430); cobaltochelatase CobS: GN303_00845; cobaltochelatase CobT: GN303_00840.

Reaction sequence 13
1) GTP => 2,5-Diamino-6-(5-phospho-D-ribosylamino)pyrimidin-4(3H)-one. GTP + 4 H2O <=> Formate + 2,5-Diamino-6-(5-phospho-D-ribosylamino)pyrimidin-4(3H)-one + 2 Orthophosphate (R00425, EC 3.5.4.25). Catalysed by 3,4-dihydroxy 2-butanone 4-phosphate synthase / GTP cyclohydrolase II: ribB (GN303_02300).

This pathway is Biosynthesis of cofactors - Commensalibacter melissae ESL0284.
KEGG pathway comm01240
Class: Pathway map
